One subsystem of AGORA2 Klebsiella pneumoniae VAKPC270, a genome-scale metabolic model of Klebsiella pneumoniae VAKPC270, version 2.01: 13 reactions and 12 genes.
Reactions are grouped by the subsystem they have in other AGORA2 strains.

1. ATP:Pantothenate 4-Phosphotransferase, EC 2.7.1.33
   ATP + pantetheine <-> ADP + H+ + Pantetheine 4-phosphate  (cytoplasm)
   Genes: 1284829.3.3215_7.peg

2. Phosphopantetheine Adenylyltransferase (Ec 2.7.7.3)
   ATP + H+ + Pantetheine 4-phosphate -> Dephospho-CoA + Diphosphate  (cytoplasm)
   Genes: 1284829.3.4789_15.peg

3. Dephospho Coenzyme A Kinase, EC 2.7.1.24
   ATP + Dephospho-CoA -> ADP + CoA + H+  (cytoplasm)
   Genes: 1284829.3.3361_12.peg

4. 2 dehydropantoate formaldehyde lyase 3 methyl 2 oxobutanoate forming
   2-Dehydropantoate <-> 3-methyl-2-oxobutanoate + formaldehyde  (cytoplasm)
   Genes: HK42_RS10635

5. 3-methyl-2-oxobutanoate hydroxymethyltransferase, EC 2.1.2.11
   3-methyl-2-oxobutanoate + H2O + 5,10-Methylenetetrahydrofolate -> 2-Dehydropantoate + 5,6,7,8-Tetrahydrofolate  (cytoplasm)
   Genes: 1284829.3.3810.peg

6. 2-dehydropantoate 2-reductase, EC 1.1.1.169
   2-Dehydropantoate + H+ + NADPH -> NADP+ + (R)-Pantoate  (cytoplasm)
   Genes: 1284829.3.2151.peg or 1284829.3.619.peg

7. pantothenate synthase, EC 6.3.2.1
   beta-alanine + ATP + (R)-Pantoate -> AMP + H+ + (R)-Pantothenate + Diphosphate  (cytoplasm)
   Genes: 1284829.3.3809.peg

8. Pantothenate Kinase, EC 2.7.1.33
   ATP + (R)-Pantothenate -> D-4-Phosphopantothenate + ADP + H+  (cytoplasm)
   Genes: 1284829.3.3215_7.peg

9. Phosphopantothenate-Cysteine Ligase, EC 6.3.2.-, 6.3.2.5
   D-4-Phosphopantothenate + ATP + L-cysteine -> N-((R)-4-Phosphopantothenoyl)-L-cysteine + AMP + H+ + Diphosphate  (cytoplasm)
   Genes: HK42_RS02695

10. Phosphopantothenoylcysteine Decarboxylase, EC 4.1.1.36
   N-((R)-4-Phosphopantothenoyl)-L-cysteine + H+ -> CO2 + Pantetheine 4-phosphate  (cytoplasm)
   Genes: 1284829.3.4784.peg

11. (R)-4-Phosphopantothenate:L-Cysteine Ligase Ec:6.3.2.5
   D-4-Phosphopantothenate + CTP + L-cysteine -> N-((R)-4-Phosphopantothenoyl)-L-cysteine + CMP + H+ + Diphosphate  (cytoplasm)
   Genes: 1284829.3.4784.peg

12. acyl-carrier protein synthase, EC 2.7.8.7
   apoprotein + CoA -> acyl carrier protein + H+ + adenosine 3,5-bismonophosphate(4-)  (cytoplasm)
   Genes: HK42_RS00260

13. [acyl-carrier-protein] phosphodiesterase, EC 3.1.4.14
   acyl carrier protein + H2O -> apoprotein + H+ + Pantetheine 4-phosphate  (cytoplasm)
   Genes: HK42_RS23550

Subsystem: CoA synthesis